# Metabolic pathways - Elizabethkingia meningoseptica (part 1 of 6)
KEGG pathway emg01100
Organism: Elizabethkingia meningoseptica (Prokaryotes > Bacteria > Bacteroidota > Elizabethkingia)
The steps and any description are KEGG's general ones. This genome's genes are matched to them by orthology.
Class: Pathway map

## Fatty acid biosynthesis, elongation (module M00083, complete in this genome)
(1) Acetyl-[acyl-carrier protein] + Malonyl-[acyl-carrier protein] <=> Acetoacetyl-[acp]. Acetyl-[acyl-carrier protein] + Malonyl-[acyl-carrier protein] <=> Acetoacetyl-[acp] + CO2 + Acyl-carrier protein (R04355, EC 2.3.1.179). Catalysed by 3-oxoacyl-[acyl-carrier-protein] synthase II: BBD33_01665, BBD33_14370, BBD33_16450.
(2) Acetoacetyl-[acp] <=> (3R)-3-Hydroxybutanoyl-[acyl-carrier protein]. (3R)-3-Hydroxybutanoyl-[acyl-carrier protein] + NADP+ <=> Acetoacetyl-[acp] + NADPH + H+ (R04533, EC 1.1.1.100). Catalysed by 3-oxoacyl-[acyl-carrier protein] reductase: BBD33_03450.
(3) (3R)-3-Hydroxybutanoyl-[acyl-carrier protein] <=> But-2-enoyl-[acyl-carrier protein]. (3R)-3-Hydroxybutanoyl-[acyl-carrier protein] <=> But-2-enoyl-[acyl-carrier protein] + H2O (R04428, EC 4.2.1.59). Catalysed by UDP-3-O-[3-hydroxymyristoyl] N-acetylglucosamine deacetylase / 3-hydroxyacyl-[acyl-carrier-protein] dehydratase: BBD33_08735.
(4) But-2-enoyl-[acyl-carrier protein] <=> Butyryl-[acp]. Butyryl-[acp] + NAD+ <=> But-2-enoyl-[acyl-carrier protein] + NADH + H+ (R04429, EC 1.3.1.9). Catalysed by enoyl-[acyl-carrier protein] reductase / trans-2-enoyl-CoA reductase (NAD+): BBD33_08250; enoyl-[acyl-carrier protein] reductase II: BBD33_14605.
(5) Butyryl-[acp] + Malonyl-[acyl-carrier protein] <=> 3-Oxohexanoyl-[acp]. Butyryl-[acp] + Malonyl-[acyl-carrier protein] <=> 3-Oxohexanoyl-[acp] + CO2 + Acyl-carrier protein (R04952, EC 2.3.1.179). Catalysed by 3-oxoacyl-[acyl-carrier-protein] synthase II: BBD33_01665, BBD33_14370, BBD33_16450.
(6) 3-Oxohexanoyl-[acp] <=> (3R)-3-Hydroxyhexanoyl-[acyl-carrier protein]. (3R)-3-Hydroxyhexanoyl-[acyl-carrier protein] + NADP+ <=> 3-Oxohexanoyl-[acp] + NADPH + H+ (R04953, EC 1.1.1.100). Catalysed by 3-oxoacyl-[acyl-carrier protein] reductase: BBD33_03450.
(7) (3R)-3-Hydroxyhexanoyl-[acyl-carrier protein] <=> trans-Hex-2-enoyl-[acp]. (3R)-3-Hydroxyhexanoyl-[acyl-carrier protein] <=> trans-Hex-2-enoyl-[acp] + H2O (R04954, EC 4.2.1.59). Catalysed by UDP-3-O-[3-hydroxymyristoyl] N-acetylglucosamine deacetylase / 3-hydroxyacyl-[acyl-carrier-protein] dehydratase: BBD33_08735.
(8) trans-Hex-2-enoyl-[acp] <=> Hexanoyl-[acp]. Hexanoyl-[acp] + NAD+ <=> trans-Hex-2-enoyl-[acp] + NADH + H+ (R04955, EC 1.3.1.9). Catalysed by enoyl-[acyl-carrier protein] reductase / trans-2-enoyl-CoA reductase (NAD+): BBD33_08250; enoyl-[acyl-carrier protein] reductase II: BBD33_14605.
(9) Hexanoyl-[acp] + Malonyl-[acyl-carrier protein] <=> 3-Oxooctanoyl-[acp]. Hexanoyl-[acp] + Malonyl-[acyl-carrier protein] <=> 3-Oxooctanoyl-[acp] + CO2 + Acyl-carrier protein (R04957, EC 2.3.1.179). Catalysed by 3-oxoacyl-[acyl-carrier-protein] synthase II: BBD33_01665, BBD33_14370, BBD33_16450.
(10) 3-Oxooctanoyl-[acp] <=> (3R)-3-Hydroxyoctanoyl-[acyl-carrier protein]. (3R)-3-Hydroxyoctanoyl-[acyl-carrier protein] + NADP+ <=> 3-Oxooctanoyl-[acp] + NADPH + H+ (R04536, EC 1.1.1.100). Catalysed by 3-oxoacyl-[acyl-carrier protein] reductase: BBD33_03450.
(11) (3R)-3-Hydroxyoctanoyl-[acyl-carrier protein] <=> trans-Oct-2-enoyl-[acp]. (3R)-3-Hydroxyoctanoyl-[acyl-carrier protein] <=> trans-Oct-2-enoyl-[acp] + H2O (R04537, EC 4.2.1.59). Catalysed by UDP-3-O-[3-hydroxymyristoyl] N-acetylglucosamine deacetylase / 3-hydroxyacyl-[acyl-carrier-protein] dehydratase: BBD33_08735.
(12) trans-Oct-2-enoyl-[acp] <=> Octanoyl-[acp]. Octanoyl-[acp] + NAD+ <=> trans-Oct-2-enoyl-[acp] + NADH + H+ (R04958, EC 1.3.1.9). Catalysed by enoyl-[acyl-carrier protein] reductase / trans-2-enoyl-CoA reductase (NAD+): BBD33_08250; enoyl-[acyl-carrier protein] reductase II: BBD33_14605.
(13) Octanoyl-[acp] + Malonyl-[acyl-carrier protein] <=> 3-Oxodecanoyl-[acp]. Octanoyl-[acp] + Malonyl-[acyl-carrier protein] <=> 3-Oxodecanoyl-[acp] + CO2 + Acyl-carrier protein (R04960, EC 2.3.1.179). Catalysed by 3-oxoacyl-[acyl-carrier-protein] synthase II: BBD33_01665, BBD33_14370, BBD33_16450.
(14) 3-Oxodecanoyl-[acp] <=> (3R)-3-Hydroxydecanoyl-[acyl-carrier protein]. (3R)-3-Hydroxydecanoyl-[acyl-carrier protein] + NADP+ <=> 3-Oxodecanoyl-[acp] + NADPH (R04534, EC 1.1.1.100). Catalysed by 3-oxoacyl-[acyl-carrier protein] reductase: BBD33_03450.
(15) (3R)-3-Hydroxydecanoyl-[acyl-carrier protein] <=> trans-Dec-2-enoyl-[acp]. (3R)-3-Hydroxydecanoyl-[acyl-carrier protein] <=> trans-Dec-2-enoyl-[acp] + H2O (R04535, EC 4.2.1.59). Catalysed by UDP-3-O-[3-hydroxymyristoyl] N-acetylglucosamine deacetylase / 3-hydroxyacyl-[acyl-carrier-protein] dehydratase: BBD33_08735.
(16) trans-Dec-2-enoyl-[acp] <=> Decanoyl-[acp]. Decanoyl-[acp] + NAD+ <=> trans-Dec-2-enoyl-[acp] + NADH + H+ (R04961, EC 1.3.1.9). Catalysed by enoyl-[acyl-carrier protein] reductase / trans-2-enoyl-CoA reductase (NAD+): BBD33_08250; enoyl-[acyl-carrier protein] reductase II: BBD33_14605.
(17) Decanoyl-[acp] + Malonyl-[acyl-carrier protein] <=> 3-Oxododecanoyl-[acp]. Decanoyl-[acp] + Malonyl-[acyl-carrier protein] <=> 3-Oxododecanoyl-[acp] + CO2 + Acyl-carrier protein (R04963, EC 2.3.1.179). Catalysed by 3-oxoacyl-[acyl-carrier-protein] synthase II: BBD33_01665, BBD33_14370, BBD33_16450.
(18) 3-Oxododecanoyl-[acp] <=> (3R)-3-Hydroxydodecanoyl-[acyl-carrier protein]. (3R)-3-Hydroxydodecanoyl-[acyl-carrier protein] + NADP+ <=> 3-Oxododecanoyl-[acp] + NADPH + H+ (R04964, EC 1.1.1.100). Catalysed by 3-oxoacyl-[acyl-carrier protein] reductase: BBD33_03450.
(19) (3R)-3-Hydroxydodecanoyl-[acyl-carrier protein] <=> trans-Dodec-2-enoyl-[acp]. (3R)-3-Hydroxydodecanoyl-[acyl-carrier protein] <=> trans-Dodec-2-enoyl-[acp] + H2O (R04965, EC 4.2.1.59). Catalysed by UDP-3-O-[3-hydroxymyristoyl] N-acetylglucosamine deacetylase / 3-hydroxyacyl-[acyl-carrier-protein] dehydratase: BBD33_08735.
(20) trans-Dodec-2-enoyl-[acp] <=> Dodecanoyl-[acyl-carrier protein]. Dodecanoyl-[acyl-carrier protein] + NAD+ <=> trans-Dodec-2-enoyl-[acp] + NADH + H+ (R04724, EC 1.3.1.9). Catalysed by enoyl-[acyl-carrier protein] reductase / trans-2-enoyl-CoA reductase (NAD+): BBD33_08250; enoyl-[acyl-carrier protein] reductase II: BBD33_14605.
(21) Dodecanoyl-[acyl-carrier protein] + Malonyl-[acyl-carrier protein] <=> 3-Oxotetradecanoyl-[acp]. Dodecanoyl-[acyl-carrier protein] + Malonyl-[acyl-carrier protein] <=> 3-Oxotetradecanoyl-[acp] + CO2 + Acyl-carrier protein (R04726, EC 2.3.1.179). Catalysed by 3-oxoacyl-[acyl-carrier-protein] synthase II: BBD33_01665, BBD33_14370, BBD33_16450.
(22) 3-Oxotetradecanoyl-[acp] <=> (3R)-3-Hydroxytetradecanoyl-[acyl-carrier protein]. (3R)-3-Hydroxytetradecanoyl-[acyl-carrier protein] + NADP+ <=> 3-Oxotetradecanoyl-[acp] + NADPH + H+ (R04566, EC 1.1.1.100). Catalysed by 3-oxoacyl-[acyl-carrier protein] reductase: BBD33_03450.
(23) (3R)-3-Hydroxytetradecanoyl-[acyl-carrier protein] <=> trans-Tetradec-2-enoyl-[acp]. (3R)-3-Hydroxytetradecanoyl-[acyl-carrier protein] <=> trans-Tetradec-2-enoyl-[acp] + H2O (R04568, EC 4.2.1.59). Catalysed by UDP-3-O-[3-hydroxymyristoyl] N-acetylglucosamine deacetylase / 3-hydroxyacyl-[acyl-carrier-protein] dehydratase: BBD33_08735.
(24) trans-Tetradec-2-enoyl-[acp] <=> Tetradecanoyl-[acp]. Tetradecanoyl-[acp] + NAD+ <=> trans-Tetradec-2-enoyl-[acp] + NADH + H+ (R04966, EC 1.3.1.9). Catalysed by enoyl-[acyl-carrier protein] reductase / trans-2-enoyl-CoA reductase (NAD+): BBD33_08250; enoyl-[acyl-carrier protein] reductase II: BBD33_14605.
(25) Tetradecanoyl-[acp] + Malonyl-[acyl-carrier protein] <=> 3-Oxohexadecanoyl-[acp]. Tetradecanoyl-[acp] + Malonyl-[acyl-carrier protein] <=> 3-Oxohexadecanoyl-[acp] + CO2 + Acyl-carrier protein (R04968, EC 2.3.1.179). Catalysed by 3-oxoacyl-[acyl-carrier-protein] synthase II: BBD33_01665, BBD33_14370, BBD33_16450.
(26) 3-Oxohexadecanoyl-[acp] <=> (3R)-3-Hydroxypalmitoyl-[acyl-carrier protein]. (3R)-3-Hydroxypalmitoyl-[acyl-carrier protein] + NADP+ <=> 3-Oxohexadecanoyl-[acp] + NADPH + H+ (R04543, EC 1.1.1.100). Catalysed by 3-oxoacyl-[acyl-carrier protein] reductase: BBD33_03450.
(27) (3R)-3-Hydroxypalmitoyl-[acyl-carrier protein] <=> trans-Hexadec-2-enoyl-[acp]. (3R)-3-Hydroxypalmitoyl-[acyl-carrier protein] <=> trans-Hexadec-2-enoyl-[acp] + H2O (R04544, EC 4.2.1.59). Catalysed by UDP-3-O-[3-hydroxymyristoyl] N-acetylglucosamine deacetylase / 3-hydroxyacyl-[acyl-carrier-protein] dehydratase: BBD33_08735.
(28) trans-Hexadec-2-enoyl-[acp] <=> Hexadecanoyl-[acp]. Hexadecanoyl-[acp] + NAD+ <=> trans-Hexadec-2-enoyl-[acp] + NADH + H+ (R04969, EC 1.3.1.9). Catalysed by enoyl-[acyl-carrier protein] reductase / trans-2-enoyl-CoA reductase (NAD+): BBD33_08250; enoyl-[acyl-carrier protein] reductase II: BBD33_14605.

## Citrate cycle (TCA cycle, Krebs cycle) (module M00009, complete in this genome)
(1) Acetyl-CoA + Oxaloacetate <=> Citrate. Citrate + CoA <=> Acetyl-CoA + H2O + Oxaloacetate (R00351, EC 2.3.3.1, 2.3.3.5). Catalysed by citrate synthase: BBD33_05320; 2-methylcitrate synthase: BBD33_08085.
(2) Citrate <=> Isocitrate. Citrate <=> cis-Aconitate + H2O (R01325, EC 4.2.1.3). Catalysed by aconitate hydratase A / 2-methylisocitrate dehydratase: BBD33_04505, BBD33_13470. Then: Isocitrate <=> cis-Aconitate + H2O (R01900, EC 4.2.1.3). Catalysed by aconitate hydratase A / 2-methylisocitrate dehydratase: BBD33_04505, BBD33_13470. Alternatively: Citrate <=> Isocitrate (R01324, EC 4.2.1.3). Catalysed by aconitate hydratase A / 2-methylisocitrate dehydratase: BBD33_04505, BBD33_13470.
(3) Isocitrate <=> 2-Oxoglutarate. Isocitrate + NADP+ <=> Oxalosuccinate + NADPH + H+ (R01899, EC 1.1.1.42). Catalysed by isocitrate dehydrogenase: BBD33_09620. Then: Oxalosuccinate <=> 2-Oxoglutarate + CO2 (R00268, EC 1.1.1.42). Catalysed by isocitrate dehydrogenase: BBD33_09620. Alternatively: Isocitrate + NADP+ <=> 2-Oxoglutarate + CO2 + NADPH + H+ (R00267, EC 1.1.1.42). Catalysed by isocitrate dehydrogenase: BBD33_09620.
(4) 2-Oxoglutarate + Enzyme N6-(lipoyl)lysine => [Dihydrolipoyllysine-residue succinyltransferase] S-succinyldihydrolipoyllysine. 2-Oxoglutarate + Thiamin diphosphate <=> 3-Carboxy-1-hydroxypropyl-ThPP + CO2 (R00621, EC 1.2.4.2). Catalysed by 2-oxoglutarate dehydrogenase E1 component: BBD33_12980. Then: 3-Carboxy-1-hydroxypropyl-ThPP + Enzyme N6-(lipoyl)lysine <=> [Dihydrolipoyllysine-residue succinyltransferase] S-succinyldihydrolipoyllysine + Thiamin diphosphate (R03316, EC 1.2.4.2). Catalysed by 2-oxoglutarate dehydrogenase E1 component: BBD33_12980. Alternatively: 2-Oxoglutarate + Enzyme N6-(lipoyl)lysine <=> [Dihydrolipoyllysine-residue succinyltransferase] S-succinyldihydrolipoyllysine + CO2 (R01700, EC 1.2.4.2). Catalysed by 2-oxoglutarate dehydrogenase E1 component: BBD33_12980.
(5) [Dihydrolipoyllysine-residue succinyltransferase] S-succinyldihydrolipoyllysine => Succinyl-CoA + Enzyme N6-(dihydrolipoyl)lysine. Succinyl-CoA + Enzyme N6-(dihydrolipoyl)lysine <=> CoA + [Dihydrolipoyllysine-residue succinyltransferase] S-succinyldihydrolipoyllysine (R02570, EC 2.3.1.61). Catalysed by 2-oxoglutarate dehydrogenase E2 component (dihydrolipoamide succinyltransferase): BBD33_11150, BBD33_12975.
(6) Enzyme N6-(dihydrolipoyl)lysine <=> Enzyme N6-(lipoyl)lysine. Enzyme N6-(dihydrolipoyl)lysine + NAD+ <=> Enzyme N6-(lipoyl)lysine + NADH + H+ (R07618, EC 1.8.1.4). Catalysed by dihydrolipoyl dehydrogenase: BBD33_10320, BBD33_10820, BBD33_16805.
(7) Succinyl-CoA <=> Succinate. ATP + Succinate + CoA <=> ADP + Orthophosphate + Succinyl-CoA (R00405, EC 6.2.1.5). Catalysed by succinyl-CoA synthetase alpha subunit: BBD33_08755; succinyl-CoA synthetase beta subunit: BBD33_00555.
(8) Succinate <=> Fumarate. Quinone + Succinate <=> Hydroquinone + Fumarate (R02164, EC 1.3.5.1). Catalysed by succinate dehydrogenase flavoprotein subunit: sdhA (BBD33_01755), sdhA (BBD33_16980); succinate dehydrogenase iron-sulfur subunit: BBD33_01750, BBD33_16975; succinate dehydrogenase cytochrome b subunit: BBD33_01760, BBD33_16985.
(9) Fumarate <=> (S)-Malate. (S)-Malate <=> Fumarate + H2O (R01082, EC 4.2.1.2). Catalysed by fumarate hydratase, class I: BBD33_04205; fumarate hydratase, class II: BBD33_04200.
(10) (S)-Malate <=> Oxaloacetate. (S)-Malate + NAD+ <=> Oxaloacetate + NADH + H+ (R00342, EC 1.1.1.37). Catalysed by malate dehydrogenase: BBD33_00080. Alternatively: (S)-Malate + Quinone <=> Oxaloacetate + Hydroquinone (R00361, EC 1.1.5.4). Catalysed by malate dehydrogenase (quinone): BBD33_15220.

## Tetrahydrofolate biosynthesis, GTP => THF (module M00126, complete in this genome)
(1) GTP <=> Formamidopyrimidine nucleoside triphosphate. GTP + H2O <=> Formamidopyrimidine nucleoside triphosphate (R00428, EC 3.5.4.16). Catalysed by GTP cyclohydrolase IA: BBD33_01655.
(2) Formamidopyrimidine nucleoside triphosphate <=> 2,5-Diaminopyrimidine nucleoside triphosphate. Formamidopyrimidine nucleoside triphosphate + H2O <=> 2,5-Diaminopyrimidine nucleoside triphosphate + Formate (R05046, EC 3.5.4.16). Catalysed by GTP cyclohydrolase IA: BBD33_01655.
(3) 2,5-Diaminopyrimidine nucleoside triphosphate <=> 2,5-Diamino-6-(5'-triphosphoryl-3',4'-trihydroxy-2'-oxopentyl)-amino-4-oxopyrimidine (R05048, EC 3.5.4.16). Catalysed by GTP cyclohydrolase IA: BBD33_01655.
(4) 2,5-Diamino-6-(5'-triphosphoryl-3',4'-trihydroxy-2'-oxopentyl)-amino-4-oxopyrimidine <=> 7,8-Dihydroneopterin 3'-triphosphate. 7,8-Dihydroneopterin 3'-triphosphate + H2O <=> 2,5-Diamino-6-(5'-triphosphoryl-3',4'-trihydroxy-2'-oxopentyl)-amino-4-oxopyrimidine (R04639, EC 3.5.4.16). Catalysed by GTP cyclohydrolase IA: BBD33_01655.
(5) 7,8-Dihydroneopterin 3'-triphosphate <=> Dihydroneopterin phosphate. Reaction R04638. No gene is listed for this step.
(6) Dihydroneopterin phosphate <=> 7,8-Dihydroneopterin. Reaction R04621. No gene is listed for this step.
- Alternative to steps 5-6: 7,8-Dihydroneopterin 3'-triphosphate <=> 7,8-Dihydroneopterin. 7,8-Dihydroneopterin 3'-triphosphate + 3 H2O <=> 7,8-Dihydroneopterin + 3 Orthophosphate (R04620, EC 3.1.3.1). Catalysed by alkaline phosphatase: BBD33_09090, BBD33_10500.
(7) 7,8-Dihydroneopterin <=> 6-(Hydroxymethyl)-7,8-dihydropterin. 7,8-Dihydroneopterin <=> Glycolaldehyde + 6-(Hydroxymethyl)-7,8-dihydropterin (R03504, EC 4.1.2.25). Catalysed by 7,8-dihydroneopterin aldolase/epimerase/oxygenase: BBD33_01420.
(8) 6-(Hydroxymethyl)-7,8-dihydropterin <=> 6-Hydroxymethyl-7,8-dihydropterin diphosphate. ATP + 6-(Hydroxymethyl)-7,8-dihydropterin <=> AMP + 6-Hydroxymethyl-7,8-dihydropterin diphosphate (R03503, EC 2.7.6.3). Catalysed by 2-amino-4-hydroxy-6-hydroxymethyldihydropteridine diphosphokinase: BBD33_01220.
(9) From the product of step 7: 6-(Hydroxymethyl)-7,8-dihydropterin <=> Dihydropteroate. 6-(Hydroxymethyl)-7,8-dihydropterin + 4-Aminobenzoate <=> Dihydropteroate + H2O (R03066, EC 2.5.1.15). Catalysed by dihydropteroate synthase: BBD33_15275.
(10) From the product of step 8: 6-Hydroxymethyl-7,8-dihydropterin diphosphate <=> Dihydropteroate. 6-Hydroxymethyl-7,8-dihydropterin diphosphate + 4-Aminobenzoate <=> Diphosphate + Dihydropteroate (R03067, EC 2.5.1.15). Catalysed by dihydropteroate synthase: BBD33_15275.
(11) Dihydropteroate <=> Dihydrofolate. ATP + Dihydropteroate + L-Glutamate <=> ADP + Orthophosphate + Dihydrofolate (R02237, EC 6.3.2.12, 6.3.2.17). Catalysed by dihydrofolate synthase / folylpolyglutamate synthase: BBD33_02875.
(12) Dihydrofolate <=> Tetrahydrofolate. Tetrahydrofolate + NAD+ <=> Dihydrofolate + NADH + H+ (R00936, EC 1.5.1.3). Catalysed by dihydrofolate reductase: BBD33_06385. Alternatively: Tetrahydrofolate + NADP+ <=> Dihydrofolate + NADPH + H+ (R00939, EC 1.5.1.3). Catalysed by dihydrofolate reductase: BBD33_06385.

## Valine/isoleucine biosynthesis, pyruvate => valine / 2-oxobutanoate => isoleucine (module M00019, complete in this genome)
(1) Pyruvate <=> (S)-2-Acetolactate. (S)-2-Acetolactate + CO2 <=> 2 Pyruvate (R00226, EC 2.2.1.6). Catalysed by acetolactate synthase I/II/III large subunit: BBD33_06260; acetolactate synthase I/III small subunit: BBD33_06265.
(2) (S)-2-Acetolactate <=> 3-Hydroxy-3-methyl-2-oxobutanoic acid (R05071, EC 1.1.1.86). Catalysed by ketol-acid reductoisomerase: BBD33_06270.
(3) 3-Hydroxy-3-methyl-2-oxobutanoic acid => (R)-2,3-Dihydroxy-3-methylbutanoate. (R)-2,3-Dihydroxy-3-methylbutanoate + NADP+ <=> 3-Hydroxy-3-methyl-2-oxobutanoic acid + NADPH + H+ (R04440, EC 1.1.1.86). Catalysed by ketol-acid reductoisomerase: BBD33_06270.
- Alternative to steps 2-3: (S)-2-Acetolactate => (R)-2,3-Dihydroxy-3-methylbutanoate. (R)-2,3-Dihydroxy-3-methylbutanoate + NADP+ <=> (S)-2-Acetolactate + NADPH + H+ (R04439, EC 1.1.1.86). Catalysed by ketol-acid reductoisomerase: BBD33_06270.
(4) (R)-2,3-Dihydroxy-3-methylbutanoate <=> 3-Methyl-2-oxobutanoic acid. (R)-2,3-Dihydroxy-3-methylbutanoate <=> 3-Methyl-2-oxobutanoic acid + H2O (R04441, EC 4.2.1.9). Catalysed by dihydroxy-acid dehydratase: BBD33_06255.
(5) 3-Methyl-2-oxobutanoic acid <=> L-Valine. L-Valine + 2-Oxoglutarate <=> 3-Methyl-2-oxobutanoic acid + L-Glutamate (R01214, EC 2.6.1.42). Catalysed by branched-chain amino acid aminotransferase: BBD33_12575.
(6) New starting compound: 2-Oxobutanoate <=> (S)-2-Aceto-2-hydroxybutanoate. Pyruvate + 2-Oxobutanoate <=> (S)-2-Aceto-2-hydroxybutanoate + CO2 (R08648, EC 2.2.1.6). Catalysed by acetolactate synthase I/II/III large subunit: BBD33_06260; acetolactate synthase I/III small subunit: BBD33_06265.
(7) (S)-2-Aceto-2-hydroxybutanoate <=> (R)-3-Hydroxy-3-methyl-2-oxopentanoate (R05069, EC 1.1.1.86). Catalysed by ketol-acid reductoisomerase: BBD33_06270.
(8) (R)-3-Hydroxy-3-methyl-2-oxopentanoate => (R)-2,3-Dihydroxy-3-methylpentanoate. (R)-2,3-Dihydroxy-3-methylpentanoate + NADP+ <=> (R)-3-Hydroxy-3-methyl-2-oxopentanoate + NADPH + H+ (R05068, EC 1.1.1.86). Catalysed by ketol-acid reductoisomerase: BBD33_06270.
(9) (R)-2,3-Dihydroxy-3-methylpentanoate <=> (S)-3-Methyl-2-oxopentanoic acid. (R)-2,3-Dihydroxy-3-methylpentanoate <=> (S)-3-Methyl-2-oxopentanoic acid + H2O (R05070, EC 4.2.1.9). Catalysed by dihydroxy-acid dehydratase: BBD33_06255.
(10) (S)-3-Methyl-2-oxopentanoic acid <=> L-Isoleucine. L-Isoleucine + 2-Oxoglutarate <=> (S)-3-Methyl-2-oxopentanoic acid + L-Glutamate (R02199, EC 2.6.1.42). Catalysed by branched-chain amino acid aminotransferase: BBD33_12575.

## De novo purine biosynthesis, PRPP + glutamine => IMP (module M00048, complete in this genome)
(1) 5-Phospho-alpha-D-ribose 1-diphosphate + L-Glutamine <=> 5-Phosphoribosylamine. 5-Phosphoribosylamine + Diphosphate + L-Glutamate <=> L-Glutamine + 5-Phospho-alpha-D-ribose 1-diphosphate + H2O (R01072, EC 2.4.2.14). Catalysed by amidophosphoribosyltransferase: BBD33_12905.
(2) 5-Phosphoribosylamine <=> 5'-Phosphoribosylglycinamide. ATP + 5-Phosphoribosylamine + Glycine <=> ADP + Orthophosphate + 5'-Phosphoribosylglycinamide (R04144, EC 6.3.4.13). Catalysed by phosphoribosylamine---glycine ligase: BBD33_12825.
(3) 5'-Phosphoribosylglycinamide <=> 5'-Phosphoribosyl-N-formylglycinamide. 10-Formyltetrahydrofolate + 5'-Phosphoribosylglycinamide <=> Tetrahydrofolate + 5'-Phosphoribosyl-N-formylglycinamide (R04325, EC 2.1.2.2). Catalysed by phosphoribosylglycinamide formyltransferase 1: BBD33_12835.
(4) 5'-Phosphoribosyl-N-formylglycinamide <=> 2-(Formamido)-N1-(5'-phosphoribosyl)acetamidine. ATP + 5'-Phosphoribosyl-N-formylglycinamide + L-Glutamine + H2O <=> ADP + Orthophosphate + 2-(Formamido)-N1-(5'-phosphoribosyl)acetamidine + L-Glutamate (R04463, EC 6.3.5.3). Catalysed by phosphoribosylformylglycinamidine synthase: BBD33_12920.
(5) 2-(Formamido)-N1-(5'-phosphoribosyl)acetamidine <=> Aminoimidazole ribotide. ATP + 2-(Formamido)-N1-(5'-phosphoribosyl)acetamidine <=> ADP + Orthophosphate + Aminoimidazole ribotide (R04208, EC 6.3.3.1). Catalysed by phosphoribosylformylglycinamidine cyclo-ligase: BBD33_12840.
(6) Aminoimidazole ribotide <=> 5-Carboxyamino-1-(5-phospho-D-ribosyl)imidazole. ATP + Aminoimidazole ribotide + HCO3- <=> ADP + Orthophosphate + 5-Carboxyamino-1-(5-phospho-D-ribosyl)imidazole (R07404, EC 6.3.4.18). Catalysed by 5-(carboxyamino)imidazole ribonucleotide synthase: BBD33_07530.
(7) 5-Carboxyamino-1-(5-phospho-D-ribosyl)imidazole <=> 1-(5-Phospho-D-ribosyl)-5-amino-4-imidazolecarboxylate (R07405, EC 5.4.99.18). Catalysed by 5-(carboxyamino)imidazole ribonucleotide mutase: BBD33_07545.
(8) 1-(5-Phospho-D-ribosyl)-5-amino-4-imidazolecarboxylate <=> 1-(5'-Phosphoribosyl)-5-amino-4-(N-succinocarboxamide)-imidazole. ATP + 1-(5-Phospho-D-ribosyl)-5-amino-4-imidazolecarboxylate + L-Aspartate <=> ADP + Orthophosphate + 1-(5'-Phosphoribosyl)-5-amino-4-(N-succinocarboxamide)-imidazole (R04591, EC 6.3.2.6). Catalysed by phosphoribosylaminoimidazole-succinocarboxamide synthase: BBD33_12910.
(9) 1-(5'-Phosphoribosyl)-5-amino-4-(N-succinocarboxamide)-imidazole <=> 1-(5'-Phosphoribosyl)-5-amino-4-imidazolecarboxamide. 1-(5'-Phosphoribosyl)-5-amino-4-(N-succinocarboxamide)-imidazole <=> Fumarate + 1-(5'-Phosphoribosyl)-5-amino-4-imidazolecarboxamide (R04559, EC 4.3.2.2). Catalysed by adenylosuccinate lyase: BBD33_12925.
(10) 1-(5'-Phosphoribosyl)-5-amino-4-imidazolecarboxamide <=> 1-(5'-Phosphoribosyl)-5-formamido-4-imidazolecarboxamide. 10-Formyltetrahydrofolate + 1-(5'-Phosphoribosyl)-5-amino-4-imidazolecarboxamide <=> Tetrahydrofolate + 1-(5'-Phosphoribosyl)-5-formamido-4-imidazolecarboxamide (R04560, EC 2.1.2.3). Catalysed by phosphoribosylaminoimidazolecarboxamide formyltransferase / IMP cyclohydrolase: BBD33_12830.
(11) 1-(5'-Phosphoribosyl)-5-formamido-4-imidazolecarboxamide <=> IMP. IMP + H2O <=> 1-(5'-Phosphoribosyl)-5-formamido-4-imidazolecarboxamide (R01127, EC 3.5.4.10). Catalysed by phosphoribosylaminoimidazolecarboxamide formyltransferase / IMP cyclohydrolase: BBD33_12830.

## Histidine biosynthesis, PRPP => histidine (module M00026, complete in this genome)
(1) 5-Phospho-alpha-D-ribose 1-diphosphate <=> 1-(5-Phospho-D-ribosyl)-ATP. 1-(5-Phospho-D-ribosyl)-ATP + Diphosphate <=> ATP + 5-Phospho-alpha-D-ribose 1-diphosphate (R01071, EC 2.4.2.17). Catalysed by ATP phosphoribosyltransferase: BBD33_14380.
(2) 1-(5-Phospho-D-ribosyl)-ATP <=> Phosphoribosyl-AMP. 1-(5-Phospho-D-ribosyl)-ATP + H2O <=> Phosphoribosyl-AMP + Diphosphate (R04035, EC 3.6.1.31). Catalysed by phosphoribosyl-AMP cyclohydrolase / phosphoribosyl-ATP pyrophosphohydrolase: BBD33_14430.
(3) Phosphoribosyl-AMP <=> 5-(5-Phospho-D-ribosylaminoformimino)-1-(5-phosphoribosyl)-imidazole-4-carboxamide. Phosphoribosyl-AMP + H2O <=> 5-(5-Phospho-D-ribosylaminoformimino)-1-(5-phosphoribosyl)-imidazole-4-carboxamide (R04037, EC 3.5.4.19). Catalysed by phosphoribosyl-AMP cyclohydrolase / phosphoribosyl-ATP pyrophosphohydrolase: BBD33_14430.
(4) 5-(5-Phospho-D-ribosylaminoformimino)-1-(5-phosphoribosyl)-imidazole-4-carboxamide <=> N-(5'-Phospho-D-1'-ribulosylformimino)-5-amino-1-(5''-phospho-D-ribosyl)-4-imidazolecarboxamide (R04640, EC 5.3.1.16). Catalysed by phosphoribosylformimino-5-aminoimidazole carboxamide ribotide isomerase: BBD33_14415.
(5) N-(5'-Phospho-D-1'-ribulosylformimino)-5-amino-1-(5''-phospho-D-ribosyl)-4-imidazolecarboxamide <=> D-erythro-1-(Imidazol-4-yl)glycerol 3-phosphate. N-(5'-Phospho-D-1'-ribulosylformimino)-5-amino-1-(5''-phospho-D-ribosyl)-4-imidazolecarboxamide + L-Glutamine <=> D-erythro-1-(Imidazol-4-yl)glycerol 3-phosphate + 1-(5'-Phosphoribosyl)-5-amino-4-imidazolecarboxamide + L-Glutamate (R04558, EC 4.3.2.10). Catalysed by imidazole glycerol-phosphate synthase subunit HisF: BBD33_14425; imidazole glycerol-phosphate synthase subunit HisH: BBD33_14405.
(6) D-erythro-1-(Imidazol-4-yl)glycerol 3-phosphate <=> 3-(Imidazol-4-yl)-2-oxopropyl phosphate. D-erythro-1-(Imidazol-4-yl)glycerol 3-phosphate <=> 3-(Imidazol-4-yl)-2-oxopropyl phosphate + H2O (R03457, EC 4.2.1.19). Catalysed by imidazoleglycerol-phosphate dehydratase / histidinol-phosphatase: BBD33_14400.
(7) 3-(Imidazol-4-yl)-2-oxopropyl phosphate <=> L-Histidinol phosphate. L-Histidinol phosphate + 2-Oxoglutarate <=> 3-(Imidazol-4-yl)-2-oxopropyl phosphate + L-Glutamate (R03243, EC 2.6.1.9). Catalysed by histidinol-phosphate aminotransferase: BBD33_14390.
(8) L-Histidinol phosphate <=> L-Histidinol. L-Histidinol phosphate + H2O <=> L-Histidinol + Orthophosphate (R03013, EC 3.1.3.15). Catalysed by imidazoleglycerol-phosphate dehydratase / histidinol-phosphatase: BBD33_14400.
(9) L-Histidinol <=> L-Histidinal. L-Histidinol + NAD+ <=> L-Histidinal + NADH + H+ (R03012, EC 1.1.1.23). Catalysed by histidinol dehydrogenase: BBD33_14385.
(10) L-Histidinal <=> L-Histidine. L-Histidinal + H2O + NAD+ <=> L-Histidine + NADH + H+ (R01163, EC 1.1.1.23). Catalysed by histidinol dehydrogenase: BBD33_14385.

## Glycolysis (Embden-Meyerhof pathway), glucose => pyruvate (module M00001, complete in this genome)
(1) alpha-D-Glucose <=> alpha-D-Glucose 6-phosphate. ATP + alpha-D-Glucose <=> ADP + alpha-D-Glucose 6-phosphate (R01786, EC 2.7.1.2). Catalysed by glucokinase: BBD33_08660; glucokinase: BBD33_04940.
(2) alpha-D-Glucose 6-phosphate <=> D-Fructose 6-phosphate (R13199, EC 5.3.1.9). Catalysed by glucose-6-phosphate isomerase: BBD33_04305.
(3) D-Fructose 6-phosphate <=> D-Fructose 1,6-bisphosphate. ATP + D-Fructose 6-phosphate <=> ADP + D-Fructose 1,6-bisphosphate (R00756, EC 2.7.1.11). Catalysed by 6-phosphofructokinase 1: BBD33_00350.
(4) D-Fructose 1,6-bisphosphate <=> Glycerone phosphate + D-Glyceraldehyde 3-phosphate (R01068, EC 4.1.2.13). Catalysed by fructose-bisphosphate aldolase, class II: BBD33_03950.
(5) Glycerone phosphate <=> D-Glyceraldehyde 3-phosphate. D-Glyceraldehyde 3-phosphate <=> Glycerone phosphate (R01015, EC 5.3.1.1). Catalysed by triosephosphate isomerase (TIM): BBD33_15245.
(6) D-Glyceraldehyde 3-phosphate <=> 3-Phospho-D-glyceroyl phosphate. D-Glyceraldehyde 3-phosphate + Orthophosphate + NAD+ <=> 3-Phospho-D-glyceroyl phosphate + NADH + H+ (R01061, EC 1.2.1.12). Catalysed by glyceraldehyde 3-phosphate dehydrogenase (phosphorylating): BBD33_00355.
(7) 3-Phospho-D-glyceroyl phosphate <=> 3-Phospho-D-glycerate. ATP + 3-Phospho-D-glycerate <=> ADP + 3-Phospho-D-glyceroyl phosphate (R01512, EC 2.7.2.3). Catalysed by phosphoglycerate kinase: BBD33_03500.
(8) 3-Phospho-D-glycerate <=> 2-Phospho-D-glycerate. 2-Phospho-D-glycerate <=> 3-Phospho-D-glycerate (R01518, EC 5.4.2.12). Catalysed by 2,3-bisphosphoglycerate-independent phosphoglycerate mutase: BBD33_10920.
(9) 2-Phospho-D-glycerate <=> Phosphoenolpyruvate. 2-Phospho-D-glycerate <=> Phosphoenolpyruvate + H2O (R00658, EC 4.2.1.11). Catalysed by enolase 1/2/3: BBD33_05315.
(10) Phosphoenolpyruvate <=> Pyruvate. ATP + Pyruvate <=> ADP + Phosphoenolpyruvate (R00200, EC 2.7.1.40). Catalysed by pyruvate kinase: BBD33_01680.

## Deoxyribonucleotide biosynthesis, ADP/GDP/CDP/UDP => dATP/dGTP/dCTP/dUTP (module M00053, complete in this genome)
(1) ADP <=> dADP. dADP + Thioredoxin disulfide + H2O <=> Thioredoxin + ADP (R02017, EC 1.17.4.1). Catalysed by ribonucleoside-diphosphate reductase alpha chain: BBD33_06650; ribonucleoside-diphosphate reductase beta chain: BBD33_06640.
(2) dADP <=> dATP. ATP + dADP <=> ADP + dATP (R01137, EC 2.7.4.6). Catalysed by nucleoside-diphosphate kinase: BBD33_11635.
(3) New starting compound: GDP <=> dGDP. dGDP + Thioredoxin disulfide + H2O <=> GDP + Thioredoxin (R02019, EC 1.17.4.1). Catalysed by ribonucleoside-diphosphate reductase alpha chain: BBD33_06650; ribonucleoside-diphosphate reductase beta chain: BBD33_06640.
(4) dGDP <=> dGTP. ATP + dGDP <=> ADP + dGTP (R01857, EC 2.7.4.6). Catalysed by nucleoside-diphosphate kinase: BBD33_11635.
(5) New starting compound: CDP <=> dCDP. dCDP + Thioredoxin disulfide + H2O <=> Thioredoxin + CDP (R02024, EC 1.17.4.1). Catalysed by ribonucleoside-diphosphate reductase alpha chain: BBD33_06650; ribonucleoside-diphosphate reductase beta chain: BBD33_06640.
(6) dCDP <=> dCTP. ATP + dCDP <=> ADP + dCTP (R02326, EC 2.7.4.6). Catalysed by nucleoside-diphosphate kinase: BBD33_11635.
(7) New starting compound: UDP <=> dUDP. dUDP + Thioredoxin disulfide + H2O <=> Thioredoxin + UDP (R02018, EC 1.17.4.1). Catalysed by ribonucleoside-diphosphate reductase alpha chain: BBD33_06650; ribonucleoside-diphosphate reductase beta chain: BBD33_06640.
(8) dUDP <=> dUTP. ATP + dUDP <=> ADP + dUTP (R02331, EC 2.7.4.6). Catalysed by nucleoside-diphosphate kinase: BBD33_11635.

## Gluconeogenesis, oxaloacetate => fructose-6P (module M00003, complete in this genome)
(1) Oxaloacetate <=> Phosphoenolpyruvate. ATP + Oxaloacetate <=> ADP + Phosphoenolpyruvate + CO2 (R00341, EC 4.1.1.49). Catalysed by phosphoenolpyruvate carboxykinase (ATP): BBD33_04910.
(2) Phosphoenolpyruvate <=> 2-Phospho-D-glycerate. Reaction R00658 (BBD33_05315), as in step 9 of module M00001.
(3) 2-Phospho-D-glycerate <=> 3-Phospho-D-glycerate. Reaction R01518 (BBD33_10920), as in step 8 of module M00001.
(4) 3-Phospho-D-glycerate <=> 3-Phospho-D-glyceroyl phosphate. Reaction R01512 (BBD33_03500), as in step 7 of module M00001.
(5) 3-Phospho-D-glyceroyl phosphate <=> D-Glyceraldehyde 3-phosphate. Reaction R01061 (BBD33_00355), as in step 6 of module M00001.
(6) D-Glyceraldehyde 3-phosphate <=> Glycerone phosphate. Reaction R01015 (BBD33_15245), as in step 5 of module M00001.
(7) Glycerone phosphate + D-Glyceraldehyde 3-phosphate <=> D-Fructose 1,6-bisphosphate. Reaction R01068 (BBD33_03950), as in step 4 of module M00001.
(8) D-Fructose 1,6-bisphosphate <=> D-Fructose 6-phosphate. D-Fructose 1,6-bisphosphate + H2O <=> D-Fructose 6-phosphate + Orthophosphate (R00762, EC 3.1.3.11). Catalysed by fructose-1,6-bisphosphatase I: BBD33_07650.

## Methylcitrate cycle (module M00982, complete in this genome)
(1) Oxaloacetate + Propanoyl-CoA <=> 2-Methylcitrate. 2-Methylcitrate + CoA <=> Propanoyl-CoA + Oxaloacetate + H2O (R00931, EC 2.3.3.5). Catalysed by 2-methylcitrate synthase: BBD33_08085.
(2) 2-Methylcitrate <=> 2-Methyl-trans-aconitate. Reaction R11263. No gene is listed for this step.
(3) 2-Methyl-trans-aconitate <=> (Z)-But-2-ene-1,2,3-tricarboxylate. Reaction R11264. No gene is listed for this step.
- Alternative to steps 2-3: 2-Methylcitrate <=> (Z)-But-2-ene-1,2,3-tricarboxylate. 2-Methylcitrate <=> (Z)-But-2-ene-1,2,3-tricarboxylate + H2O (R04424, EC 4.2.1.79). Catalysed by 2-methylcitrate dehydratase: BBD33_08090.
(4) (Z)-But-2-ene-1,2,3-tricarboxylate <=> (2S,3R)-3-Hydroxybutane-1,2,3-tricarboxylate. (2S,3R)-3-Hydroxybutane-1,2,3-tricarboxylate <=> (Z)-But-2-ene-1,2,3-tricarboxylate + H2O (R04425, EC 4.2.1.99). Catalysed by aconitate hydratase A / 2-methylisocitrate dehydratase: BBD33_04505, BBD33_13470.
(5) (2S,3R)-3-Hydroxybutane-1,2,3-tricarboxylate <=> Succinate. (2S,3R)-3-Hydroxybutane-1,2,3-tricarboxylate <=> Pyruvate + Succinate (R00409, EC 4.1.3.30). Catalysed by isocitrate/methylisocitrate lyase: BBD33_00385; methylisocitrate lyase: BBD33_08080.
(6) Succinate <=> Fumarate. Reaction R02164 (sdhA, BBD33_01750, BBD33_16975, BBD33_01760, BBD33_16985), as in step 8 of module M00009.
(7) Fumarate <=> (S)-Malate. Reaction R01082 (BBD33_04205, BBD33_04200), as in step 9 of module M00009.
(8) (S)-Malate <=> Oxaloacetate. Reaction R00342 (BBD33_00080), as in step 10 of module M00009. Alternatively: Reaction R00361 (BBD33_15220), as in step 10 of module M00009.
